Exchange and demand reactions in Gardnerella vaginalis
Subsystem of 2702.461 (emmamglass/bacterialvaginosis_interactions), a genome-scale metabolic model of Gardnerella vaginalis. It holds 67 reactions.

Boundary reactions, extracellular, both ways: 3MOP; L-Cystine; Sphinganine 1-phosphate; Co3+; Celloheptaose; Mn2+; UDP-N-acetylglucosamine; Ala-Ala; L-ala-L-leu; L-ala-L-gln; Malonyl-CoA; Cl-; hexadecanoyl-acp; L-ala-L-his; Citrate; Oxaloacetate; Selenite; Mg; dAMP; Dethiobiotin; L-met-L-ala; Ca2+; 3-Methyl-2-oxobutanoate; Farnesylfarnesylgeraniol; fructoselysine; FADH2; 5-Methyltetrahydrofolate; Acetyl-ACP; L-Prolinylglycine; Tetrathionate; L-alanine-D-glutamate-meso-2,6-diaminoheptanedioate-D-alanine; TPP; fe3; K+; Tetradecenoyl-CoA; Na+; Selenocysteine; tetracosanoate; Farnesyldiphosphate; H+; Sulfite; H2O; methymenaquinol 7; L-Alanine; L-Arginine; L-Asparagine; L-Aspartate; L-Cysteine; L-Glutamine; L-Glutamate; Glycine; L-Histidine; L-Isoleucine; L-Leucine; L-Lysine; L-Methionine; L-Phenylalanine; L-Proline; L-Serine; L-Threonine; L-Tryptophan; L-Tyrosine; L-Valine; D-Glucose; Co2+; Fe2+.
Boundary reactions, cytosol, leaves the system: Biomass.